One subsystem of soybeangeorge (diCenzo-Lab/011_2023_Soybean_FBA), a genome-scale metabolic model of an organism or community that the file does not name: 9 reactions and 1 gene.
The model file names no subsystems; reactions are grouped by the subsystem or pathway that their identifiers have in BiGG, VMH, KEGG or MetaCyc, so a group may be only a fragment of its pathway.

- PAPS c + quercetin => H+ + quercetin 3-sulfate + adenosine 3',5'-bisphosphate in the cytosol. 3'-Phosphoadenylylsulfate:quercetin 3-sulfotransferase, encoded by GN7V-47272.
- PAPS c + quercetin 3-sulfate => H+ + quercetin-3,3'-bissulfate + adenosine 3',5'-bisphosphate in the cytosol. 3'-Phosphoadenylylsulfate:quercetin-3-sulfate 3'-sulfotransferase, no gene assigned.
- PAPS c + quercetin-3,3'-bissulfate => adenosine 3',5'-bisphosphate + quercetin 3,3',7-trissulfate in the cytosol. 3'-Phosphoadenylylsulfate:quercetin-3,3'-bissulfate, no gene assigned.
- PAPS c + quercetin 3,3',7-trissulfate => H+ + adenosine 3',5'-bisphosphate + quercetin 3, 3', 4', 7-tetrasulfate in the cytosol. RXN-10132, no gene assigned.
- PAPS c + quercetin 3-sulfate => H+ + adenosine 3',5'-bisphosphate + quercetin-3,4'-bissulfate in the cytosol. 3'-Phosphoadenylylsulfate:quercetin-3-sulfate 4'-sulfotransferase, no gene assigned.
- PAPS c + quercetin-3,4'-bissulfate => adenosine 3',5'-bisphosphate + quercetin 3, 4', 7-trisulfate in the cytosol. 3'-phosphoadenylyl-sulfate:quercetin-3,3'-bissulfate, no gene assigned.
- PAPS c + quercetin 3, 4', 7-trisulfate => H+ + adenosine 3',5'-bisphosphate + quercetin 3, 3', 4', 7-tetrasulfate in the cytosol. RXN-10131, no gene assigned.
- PAPS c + isorhamnetin => H+ + adenosine 3',5'-bisphosphate + isorhamnetin 3-sulfate in the cytosol. RXN-10138, no gene assigned.
- PAPS c + isorhamnetin 3-sulfate => H+ + adenosine 3',5'-bisphosphate + isorhamnetin 3, 4'-bisulfate in the cytosol. RXN-10244, no gene assigned.

Subsystem: quercetin sulfate biosynthesis